One subsystem of Lactobacillus pobuzihii E100301 (Tjmoutinho/Lactobacillus), a genome-scale metabolic model of Ligilactobacillus pobuzihii E100301 = KCTC 13174: 23 reactions and 32 genes.
The model file names no subsystems; reactions are grouped by the subsystem or pathway that their identifiers have in BiGG, VMH, KEGG or MetaCyc, so a group may be only a fragment of its pathway.

reaction | equation | compartment | EC | gene rule | PMID
ITP:oxaloacetate carboxy-lyase (adding ITP; phosphoenolpyruvate-forming) | Oxaloacetate + ITP <-> CO2 + Phosphoenolpyruvate + IDP | cytosol | 4.1.1.32 | 1242253_._3_._peg_._1059 | -
ATP:pyruvate 2-O-phosphotransferase | ATP + Pyruvate <-> ADP + Phosphoenolpyruvate + H+ | cytosol | 2.7.1.40 | 1242253_._3_._peg_._1163 | -
2-phospho-D-glycerate hydro-lyase (phosphoenolpyruvate-forming) | 2-Phospho-D-glycerate <-> H2O + Phosphoenolpyruvate | cytosol | 4.2.1.11 | 1242253_._3_._peg_._1911 | -
Salicin 6-phosphate glucohydrolase | H2O + Salicin-6P -> beta-D-Glucose 6-phosphate + Saligenin | cytosol | 3.2.1.86 | (1242253_._3_._peg_._1495 or 1242253_._3_._peg_._1520 or 1242253_._3_._peg_._26 or 1242253_._3_._peg_._934) or (1242253_._3_._peg_._1495 or 1242253_._3_._peg_._1520 or 1242253_._3_._peg_._26 or 1242253_._3_._peg_._934) | -
beta-D-Glucose 6-phosphate ketol-isomerase | beta-D-Glucose 6-phosphate <-> D-fructose-6-phosphate | cytosol | 5.3.1.9 | 1242253_._3_._peg_._1720 | -
ATP:beta-D-glucose 6-phosphotransferase | ATP + beta-D-Glucose <-> ADP + H+ + beta-D-Glucose 6-phosphate | cytosol | 2.7.1.1, 2.7.1.2 | 1242253_._3_._peg_._1051 | -
alpha-D-Glucose 6-phosphate ketol-isomerase | D-glucose-6-phosphate <-> beta-D-Glucose 6-phosphate | cytosol | 5.1.3.15, 5.3.1.9 | 1242253_._3_._peg_._1720 | -
D-Glyceraldehyde-3-phosphate:NAD+ oxidoreductase(phosphorylating) | NAD + Phosphate + Glyceraldehyde3-phosphate <-> NADH + H+ + 1,3-Bisphospho-D-glycerate | cytosol | 1.2.1.12, 1.2.1.59 | 1242253_._3_._peg_._1753 | -
ATP:3-phospho-D-glycerate 1-phosphotransferase | ATP + 3-Phosphoglycerate <-> ADP + 1,3-Bisphospho-D-glycerate | cytosol | 2.7.2.3 | 1242253_._3_._peg_._1752 | -
3-phospho-D-glycerate 1,2-phosphomutase | H+ + 1,3-Bisphospho-D-glycerate <-> DPG | cytosol | 5.4.2.1, 5.4.2.4 | 1242253_._3_._peg_._1765 | -
GTP:oxaloacetate carboxy-lyase (adding GTP;phosphoenolpyruvate-forming) | Oxaloacetate + GTP -> CO2 + GDP + Phosphoenolpyruvate | cytosol | 4.1.1.32 | 1242253_._3_._peg_._1059 | -
(S)-Lactate:NAD+ oxidoreductase | NAD + L-Lactate <-> NADH + Pyruvate + H+ | cytosol | 1.1.1.27 | (1242253_._3_._peg_._1287 or 1242253_._3_._peg_._917) or (1242253_._3_._peg_._1287 or 1242253_._3_._peg_._917) | -
pyruvate:thiamin diphosphate acetaldehydetransferase (decarboxylating) | Pyruvate + TPP + H+ -> CO2 + 2-Hydroxyethyl-ThPP | cytosol | 1.2.4.1, 2.2.1.6, 4.1.1.1 | 1242253_._3_._peg_._398 or 1242253_._3_._peg_._536 or (1242253_._3_._peg_._693 and 1242253_._3_._peg_._694) or 1242253_._3_._peg_._398 | -
2-(alpha-Hydroxyethyl)thiamine diphosphate:lipoamide | Lipoamide + 2-Hydroxyethyl-ThPP <-> TPP + S-Acetyldihydrolipoamide | cytosol | 1.2.4.1 | 1242253_._3_._peg_._693 and 1242253_._3_._peg_._694 | -
rxn00544 | TPP + Acetaldehyde <-> 2-Hydroxyethyl-ThPP | cytosol | 4.1.1.1 | 1242253_._3_._peg_._398 or 1242253_._3_._peg_._398 | -
acetyl-CoA:enzyme N6-(dihydrolipoyl)lysine S-acetyltransferase | Acetyl-CoA + Dihydrolipoamide <-> CoA + S-Acetyldihydrolipoamide | cytosol | 2.3.1.12 | 1242253_._3_._peg_._692 or 1242253_._3_._peg_._729 | -
D-glyceraldehyde-3-phosphate aldose-ketose-isomerase | Glyceraldehyde3-phosphate <-> Glycerone-phosphate | cytosol | 5.3.1.1 | 1242253_._3_._peg_._1751 | -
D-Glucose-1-phosphate:D-glucose-1-phosphate 6-phosphotransferase | 2 H+ + 2 Glucose-1-phosphate <-> D-Glucose + alpha-D-glucose-1,6-biphosphate | cytosol | 2.7.1.41 | 1242253_._3_._peg_._983 | -
D-glucose 1-epimerase | D-Glucose <-> beta-D-Glucose | cytosol | 5.1.3.3 | 1242253_._3_._peg_._1664 or 1242253_._3_._peg_._1896 | -
Arbutin 6-phosphate glucohydrolase | H2O + Arbutin-6P -> Quinol + beta-D-Glucose 6-phosphate | cytosol | 3.2.1.86 | (1242253_._3_._peg_._1495 or 1242253_._3_._peg_._1520 or 1242253_._3_._peg_._26 or 1242253_._3_._peg_._934) or (1242253_._3_._peg_._1495 or 1242253_._3_._peg_._1520 or 1242253_._3_._peg_._26 or 1242253_._3_._peg_._934) | -
2-Phospho-D-glycerate 2,3-phosphomutase | 2-Phospho-D-glycerate <-> 3-Phosphoglycerate | cytosol | 5.4.2.1, 5.4.2.11, 5.4.2.12 | 1242253_._3_._peg_._1892 or 1242253_._3_._peg_._2056 or 1242253_._3_._peg_._217 | -
Ethanol:NAD+ oxidoreductase | NAD + Ethanol <-> NADH + H+ + Acetaldehyde | cytosol | 1.1.1.1, 1.1.1.71 | (1242253_._3_._peg_._1009 or 1242253_._3_._peg_._1559 or 1242253_._3_._peg_._1631 or 1242253_._3_._peg_._574) or (1242253_._3_._peg_._1009 or 1242253_._3_._peg_._1559 or 1242253_._3_._peg_._1631 or 1242253_._3_._peg_._574) | -
alpha-D-Glucose 1-phosphate 1,6-phosphomutase | Glucose-1-phosphate <-> D-glucose-6-phosphate | cytosol | 5.4.2.2, 5.4.2.5 | 1242253_._3_._peg_._831 | -

Genes: 1242253_._3_._peg_._693, 1242253_._3_._peg_._694, 1242253_._3_._peg_._1059, 1242253_._3_._peg_._398, 1242253_._3_._peg_._1163, 1242253_._3_._peg_._1495, 1242253_._3_._peg_._1520, 1242253_._3_._peg_._26, 1242253_._3_._peg_._934, 1242253_._3_._peg_._1753, 1242253_._3_._peg_._1720, 1242253_._3_._peg_._1287, 1242253_._3_._peg_._917, 1242253_._3_._peg_._1751, 1242253_._3_._peg_._692, 1242253_._3_._peg_._729, 1242253_._3_._peg_._1051, 1242253_._3_._peg_._983, 1242253_._3_._peg_._1752, 1242253_._3_._peg_._1892, 1242253_._3_._peg_._2056, 1242253_._3_._peg_._217, 1242253_._3_._peg_._1009, 1242253_._3_._peg_._1559, 1242253_._3_._peg_._1631, 1242253_._3_._peg_._574, 1242253_._3_._peg_._536, 1242253_._3_._peg_._1911, 1242253_._3_._peg_._1765, 1242253_._3_._peg_._831, 1242253_._3_._peg_._1664, 1242253_._3_._peg_._1896

Subsystem: Glycolysis / Gluconeogenesis